Fatty acid biosynthesis in an organism or community that the file does not name
Subsystem of L_rhamnosus_GG (RLChang-Lab/iGR413-LGG), a genome-scale metabolic model of an organism or community that the file does not name. It holds 44 reactions and 10 genes.

1. 3R 3 Hydroxybutanoyl acyl carrier protein NADP oxidoreductase, EC 1.1.1.100, 2.3.1.86, 2.3.1.85
   3R 3 Hydroxybutanoyl acyl carrier protein + NADP+ <-> NADPH + H+ + Acetoacetyl acyl carrier protein  (cytoplasm)
   Genes: LGG_02116

2. Beta ketoacyl ACP synthase III, EC 2.3.1.180
   Acetyl-CoA + Malonyl-acyl-carrier protein + H+ <-> CO2 + CoA + Acetoacetyl acyl carrier protein  (cytoplasm)
   Genes: LGG_02120

3. 3R 3 Hydroxydodecanoyl acyl carrier protein NADP oxidoreductase, EC 1.1.1.100, 2.3.1.86, 2.3.1.85
   3 Hydroxydodecanoyl acyl carrier protein + NADP+ <-> NADPH + 3 Oxododecanoyl acyl carrier protein + H+  (cytoplasm)
   Genes: LGG_02116

4. 3R 3 Hydroxybutanoyl acyl carrier protein hydro lyase, EC 2.3.1.86, 2.3.1.85, 4.2.1.59
   3 Hydroxyhexanoyl acp <-> Trans Hex 2 enoyl acp + H2O  (cytoplasm)
   Genes: LGG_02113 or LGG_02122

5. Hexanoyl acyl carrier protein malonyl CoA C acyltransferase, EC 1.3.1.9
   NAD+ + Hexanoyl acyl carrier protein <-> NADH + Trans Hex 2 enoyl acp + H+  (cytoplasm)
   Genes: LGG_02118

6. Tetradecanoyl-[acp] + H2O => Acyl-carrier protein + Tetradecanoic acid, EC 3.1.2.14
   H2O + Tetradecanoyl acyl carrier protein -> Acyl carrier Protein + Tetradecanoic acid  (cytoplasm)
   Genes: LGG_02257
   KEGG R08159

7. Octanoyl acyl carrier protein malonyl acyl carrier protein C acyltransferase decarboxylating
   Malonyl-acyl-carrier protein + Octanoyl acyl carrier protein + H+ <-> CO2 + 3 Oxodecanoyl acyl carrier protein + Acyl carrier Protein  (cytoplasm)

8. 3R 3 Hydroxydecanoyl acyl carrier protein NADP oxidoreductase, EC 1.1.1.100, 2.3.1.86, 2.3.1.85
   3R 3 Hydroxydecanoyl acyl carrier protein + NADP+ <-> NADPH + 3 Oxodecanoyl acyl carrier protein + H+  (cytoplasm)
   Genes: LGG_02116

9. Malonyl CoA acyl carrier protein S malonyltransferase, EC 2.3.1.86, 2.3.1.85, 2.3.1.39
   Malonyl CoA + Acyl carrier Protein -> CoA + Malonyl-acyl-carrier protein  (cytoplasm)
   Genes: LGG_02117

10. Hexadecanoyl acyl carrier protein malonyl acyl carrier protein C acyltransferase, EC 2.3.1.179
   Malonyl-acyl-carrier protein + Hexadecanoyl acyl carrier protein + H+ -> CO2 + 3 Oxooctadecanoyl acp + Acyl carrier Protein  (cytoplasm)
   Genes: LGG_02115

11. 3R 3 Hydroxyoctadecanoyl acyl carrier protein NADP oxidoreductase, EC 1.1.1.100
   NADPH + 3 Oxooctadecanoyl acp + H+ -> 3R 3 Hydroxyoctadecanoyl acyl carrier protein + NADP+  (cytoplasm)
   Genes: LGG_02116

12. 3R 3 Hydroxyoctadecanoyl acyl carrier protein hydro lyase, EC 4.2.1.59
   3R 3 Hydroxyoctadecanoyl acyl carrier protein <-> Trans Octadec 2 enoyl acyl carrier protein + H2O  (cytoplasm)
   Genes: LGG_02122 or LGG_02113

13. Octadecanoyl acyl carrier protein malonyl CoA C acyltransferase, EC 1.3.1.9
   NADH + Trans Octadec 2 enoyl acyl carrier protein + H+ <-> NAD+ + Cis Octadec 2 enoyl acyl carrier protein  (cytoplasm)
   Genes: LGG_02118

14. Octadecanoyl-[acyl-carrier protein] + H2O => Acyl-carrier protein + Octadecanoic acid, EC 3.1.2.14
   Cis Octadec 2 enoyl acyl carrier protein + H2O -> Octadecanoate (n-C18:0) + Acyl carrier Protein  (cytoplasm)
   Genes: LGG_02257
   KEGG R08163

15. trans-Octadec-2-enoyl-[acp] => Cis-Octadec-2-enoyl-[acyl-carrier-protein]
   Trans Octadec 2 enoyl acyl carrier protein -> Oleoyl-[acyl-carrier protein]  (cytoplasm)

16. Oleoyl-[acyl-carrier protein] + H2O => Acyl-carrier protein + (9Z)-Octadecenoic acid, EC 3.1.2.14
   H2O + Oleoyl-[acyl-carrier protein] -> Octadecenoate (n-C18:1) + Acyl carrier Protein  (cytoplasm)
   Genes: LGG_02257
   KEGG R02814

17. Decanoyl acyl carrier protein malonyl acyl carrier protein C acyltransferase
   Malonyl-acyl-carrier protein + Decanoyl acyl carrier protein + H+ -> CO2 + 3 Oxododecanoyl acyl carrier protein + Acyl carrier Protein  (cytoplasm)

18. Hexanoyl acyl carrier protein malonyl acyl carrier protein C acyltransferase
   Malonyl-acyl-carrier protein + Hexanoyl acyl carrier protein + H+ -> CO2 + 3 Oxooctanoyl acyl carrier protein + Acyl carrier Protein  (cytoplasm)

19. 3R 3 Hydroxyoctanoyl acyl carrier protein NADP oxidoreductase, EC 1.1.1.100, 2.3.1.86, 2.3.1.85
   3 Hydroxyoctanoyl acyl carrier protein + NADP+ <-> NADPH + 3 Oxooctanoyl acyl carrier protein + H+  (cytoplasm)
   Genes: LGG_02116

20. Tetradecanoyl acyl carrier protein malonyl acyl carrier protein C acyltransferase
   Malonyl-acyl-carrier protein + H+ + Tetradecanoyl acyl carrier protein -> CO2 + 3 Oxohexadecanoyl acp + Acyl carrier Protein  (cytoplasm)

21. 3R 3 Hydroxypalmitoyl acyl carrier protein NADP oxidoreductase, EC 1.1.1.100, 2.3.1.86, 2.3.1.85
   3R 3 Hydroxypalmitoyl acyl carrier protein + NADP+ <-> NADPH + 3 Oxohexadecanoyl acp + H+  (cytoplasm)
   Genes: LGG_02116

22. Dodecanoyl acyl carrier protein malonyl acyl carrier protein C acyltransferase
   Malonyl-acyl-carrier protein + Dodecanoyl acyl carrier protein + H+ -> CO2 + 3 Oxotetradecanoyl acyl carrier protein + Acyl carrier Protein  (cytoplasm)

23. 3R 3 Hydroxytetradecanoyl acyl carrier protein NADP oxidoreductase, EC 1.1.1.100, 2.3.1.86, 2.3.1.85
   3R 3 Hydroxytetradecanoyl acyl carrier protein + NADP+ <-> NADPH + 3 Oxotetradecanoyl acyl carrier protein + H+  (cytoplasm)
   Genes: LGG_02116

24. Butyryl acyl carrier protein malonyl acyl carrier proteinC acyltransferase decarboxylating
   Butyryl acyl carrier protein + Malonyl-acyl-carrier protein + H+ -> CO2 + 3 Oxohexanoyl acyl carrier protein + Acyl carrier Protein  (cytoplasm)

25. 3R 3 Hydroxyhexanoyl acyl carrier protein NADP oxidoreductase, EC 1.1.1.100, 2.3.1.86, 2.3.1.85
   3 Hydroxyhexanoyl acp + NADP+ <-> NADPH + H+ + 3 Oxohexanoyl acyl carrier protein  (cytoplasm)
   Genes: LGG_02116

26. Beta-ketoacyl-ACP synthase, EC 2.3.1.-, 2.3.1.179, 2.3.1.180
   Acetyl-ACP + Malonyl-acyl-carrier protein + H+ -> CO2 + Acetoacetyl acyl carrier protein + Acyl carrier Protein  (cytoplasm)

27. Tetradecanoyl acyl carrier protein malonyl CoA C acyltransferase, EC 1.3.1.9
   NAD+ + Tetradecanoyl acyl carrier protein <-> NADH + Trans Tetradec 2 enoyl acyl carrier protein + H+  (cytoplasm)
   Genes: LGG_02118

28. 3R 3 Hydroxypalmitoyl acyl carrier protein hydro lyase, EC 2.3.1.86, 2.3.1.85, 4.2.1.59
   3R 3 Hydroxytetradecanoyl acyl carrier protein <-> Trans Tetradec 2 enoyl acyl carrier protein + H2O  (cytoplasm)
   Genes: LGG_02113 or LGG_02122

29. Dodecanoyl acyl carrier protein malonyl CoA C acyltransferase, EC 1.3.1.9
   NAD+ + Dodecanoyl acyl carrier protein <-> Trans Dodec 2 enoyl acyl carrier protein + NADH + H+  (cytoplasm)
   Genes: LGG_02118

30. 3R 3 Hydroxybutanoyl acyl carrier protein hydro lyase, EC 2.3.1.86, 2.3.1.85, 4.2.1.59
   3 Hydroxydodecanoyl acyl carrier protein <-> Trans Dodec 2 enoyl acyl carrier protein + H2O  (cytoplasm)
   Genes: LGG_02122 or LGG_02113

31. Hexadecanoyl acyl carrier protein malonyl CoA C acyltransferase, EC 1.3.1.9
   NAD+ + Hexadecanoyl acyl carrier protein <-> NADH + Trans Hexadec 2 enoyl acyl carrier protein + H+  (cytoplasm)
   Genes: LGG_02118

32. trans-Hexadec-2-enoyl-[acp] => Hexadecenoyl-[acyl-carrier-protein]
   Trans Hexadec 2 enoyl acyl carrier protein -> Hexadecenoyl-[acyl-carrier protein]  (cytoplasm)

33. Hexadecenoyl-[acyl-carrier protein] + H2O => Acyl-carrier protein + (9Z)-Hexadecenoic acid, EC 3.1.2.14
   Hexadecenoyl-[acyl-carrier protein] + H2O -> Hexadecenoic acid + Acyl carrier Protein  (cytoplasm)
   Genes: LGG_02257
   KEGG R08162

34. 3R 3 Hydroxypalmitoyl acyl carrier protein hydro lyase, EC 2.3.1.86, 2.3.1.85, 4.2.1.59
   3R 3 Hydroxypalmitoyl acyl carrier protein <-> H2O + Trans Hexadec 2 enoyl acyl carrier protein  (cytoplasm)
   Genes: LGG_02122 or LGG_02113

35. Decanoyl acyl carrier protein malonyl CoA C acyltransferase, EC 1.3.1.9
   NAD+ + Decanoyl acyl carrier protein <-> NADH + Trans Dec 2 enoyl acyl carrier protein + H+  (cytoplasm)
   Genes: LGG_02118

36. 3R 3 Hydroxybutanoyl acyl carrier protein hydro lyase, EC 2.3.1.86, 2.3.1.85, 4.2.1.59
   3R 3 Hydroxydecanoyl acyl carrier protein <-> Trans Dec 2 enoyl acyl carrier protein + H2O  (cytoplasm)
   Genes: LGG_02113 or LGG_02122

37. Acetyl-CoA carboxylase, EC 6.4.1.2
   Acetyl-CoA + Bicarbonate + ATP -> H+ + Malonyl CoA + ADP + Phosphate  (cytoplasm)
   Genes: LGG_02112

38. Octanoyl acyl carrier protein malonyl CoA C acyltransferase, EC 1.3.1.9
   NAD+ + Octanoyl acyl carrier protein <-> NADH + Trans Oct 2 enoyl acp + H+  (cytoplasm)
   Genes: LGG_02118

39. 3R 3 Hydroxybutanoyl acyl carrier protein hydro lyase, EC 2.3.1.86, 2.3.1.85, 4.2.1.59
   3 Hydroxyoctanoyl acyl carrier protein <-> H2O + Trans Oct 2 enoyl acp  (cytoplasm)
   Genes: LGG_02122 or LGG_02113

40. Dodecanoyl-[acyl-carrier protein] + H2O => Acyl-carrier protein + Dodecanoic acid, EC 3.1.2.21, 3.1.2.14
   Dodecanoyl acyl carrier protein + H2O -> Dodecanoic acid + Acyl carrier Protein  (cytoplasm)
   Genes: LGG_02257
   KEGG R04014

41. 3R 3 Hydroxybutanoyl acyl carrier protein hydro lyase, EC 2.3.1.86, 2.3.1.85, 4.2.1.59
   3R 3 Hydroxybutanoyl acyl carrier protein <-> H2O + But 2 enoyl acyl carrier protein  (cytoplasm)
   Genes: LGG_02122 or LGG_02113

42. Butyryl acyl carrier protein malonyl CoA C acyltransferase, EC 1.3.1.9
   NAD+ + Butyryl acyl carrier protein <-> NADH + But 2 enoyl acyl carrier protein + H+  (cytoplasm)
   Genes: LGG_02118

43. Hexadecanoyl-[acp] + H2O => Acyl-carrier protein + Hexadecanoic acid, EC 2.3.1.85, 3.1.2.14
   H2O + Hexadecanoyl acyl carrier protein -> Hexadecanoate (n-C16:0) + Acyl carrier Protein  (cytoplasm)
   Genes: LGG_02257
   KEGG R01706

44. Palmitate:CoA ligase (AMP-forming) Fatty acid metabolism EC:6.2.1.3
   CoA + Hexadecanoate (n-C16:0) + ATP -> Palmitoyl-CoA (n-C16:0CoA) + AMP + Diphosphate + H+  (cytoplasm)
   Genes: LGG_02864